Path2Models BMID000000142372: Butirosin and neomycin biosynthesis
Organism: Staphylococcus aureus 08BA02176
3 reactions and 2 genes.
The model assigns no subsystems; reactions are grouped by the KEGG pathway of their KEGG reaction, so a group may be only a fragment of its pathway. Arrows are two-way because the pipeline did not curate directions.

- H(+) + beta-D-glucose 6-phosphate(2-) + ADP ⇌ ATP + D-glucopyranose in the intracellular. ATP:D-glucose 6-phosphotransferase (EC 2.7.1.1, 2.7.1.2), encoded by C248_1590.
- 2 H(+) + flavin mononucleotide + NADPH ⇌ FMNH2 + NADP(+) in the intracellular. FMNH2:NADP+ oxidoreductase (EC 1.5.1.-, 1.5.1.29, 1.5.1.38, 1.5.1.39), encoded by C248_0394.
- 2 H(+) + NADH(2-) + flavin mononucleotide ⇌ FMNH2 + NAD(+) in the intracellular. FMNH2:NAD+ oxidoreductase (EC 1.5.1.-, 1.5.1.29, 1.5.1.39, 1.5.1.41, 1.5.1.42), encoded by C248_0394.